Cardiolipin Biosynthesis CL(14:0/18:1(9Z)/18:2(9Z,12Z)/22:0) (SMP0096783, PW097806)

Organism: Drosophila melanogaster
Category: Metabolite Pathway / Metabolic

Reactions:
1. NADH + Dihydroxyacetone phosphate + Hydrogen Ion => NAD + Glycerol 3-phosphate; enzyme: Glycerol-3-phosphate dehydrogenase [NAD(+)], cytoplasmic (Gpdh)
2. Tetradecanoyl-CoA + Glycerol 3-phosphate => Coenzyme A + LPA(14:0/0:0); enzyme: BcDNA.GH07066 (mino)
3. Oleoyl-CoA + LPA(14:0/0:0) => Coenzyme A + PA(14:0/18:1(9Z)); enzyme: 1-acyl-sn-glycerol-3-phosphate acyltransferase (Agpat1)
4. Transport: PA(14:0/18:1(9Z)) [Mitochondrial Outer Membrane] => PA(14:0/18:1(9Z)) [Mitochondrial Inner Membrane]
5. Cytidine triphosphate + PA(14:0/18:1(9Z)) => CDP-DG(14:0/18:1(9Z)) + Pyrophosphate; enzyme: Phosphatidate cytidylyltransferase (CdsA-RA); EC 2.7.7.41
6. CDP-DG(14:0/18:1(9Z)) + Glycerol 3-phosphate => Cytidine monophosphate + PGP(14:0/18:1(9Z)); enzyme: CDP-diacylglycerol--glycerol-3-phosphate 3-phosphatidyltransferase (PL D); EC 2.7.8.5
7. Water + PGP(14:0/18:1(9Z)) => PG(14:0/18:1(9Z)) + Phosphate; enzyme: Phosphatidylglycerophosphatase and protein-tyrosine phosphatase 1 (PTPMT1)
8. PG(14:0/18:1(9Z)) + CDP-DG(18:2(9Z,12Z)/22:0) => Cytidine monophosphate + CL(14:0/18:1(9Z)/18:2(9Z,12Z)/22:0); enzyme: Probable cardiolipin synthase (CMP-forming) (CLS)

Linked pathways:
Glycolysis via Dihydroxyacetone phosphate

Proteins:
Phosphatidate cytidylyltransferase (CdsA-RA, B6IDT4); BcDNA.GH07066 (mino, Q9Y137); 1-acyl-sn-glycerol-3-phosphate acyltransferase (Agpat1, Q9VYJ4); Glycerol-3-phosphate dehydrogenase [NAD(+)], cytoplasmic (Gpdh, Q9VML0); CDP-diacylglycerol--glycerol-3-phosphate 3-phosphatidyltransferase (PL D, Q9VE36); Phosphatidylglycerophosphatase and protein-tyrosine phosphatase 1 (PTPMT1, Q9VCI6); Probable cardiolipin synthase (CMP-forming) (CLS, Q9VBN4)

Metabolites:
CDP-DG(14:0/18:1(9Z)); CDP-DG(18:2(9Z,12Z)/22:0); CL(14:0/18:1(9Z)/18:2(9Z,12Z)/22:0); Coenzyme A; Cytidine monophosphate; Cytidine triphosphate; Dihydroxyacetone phosphate; Glycerol 3-phosphate; Hydrogen Ion; LPA(14:0/0:0); NAD; NADH; Oleoyl-CoA; PA(14:0/18:1(9Z)); PG(14:0/18:1(9Z)); PGP(14:0/18:1(9Z)); Phosphate; Pyrophosphate; Tetradecanoyl-CoA; Water

Summary:
Cardiolipin (CL) is an important component of the inner mitochondrial membrane where it constitutes about 20% of the total lipid composition. It is essential for the optimal function of numerous enzymes that are involved in mitochondrial energy metabolism (Wikipedia). Cardiolipin biosynthesis occurs mainly in the mitochondria, but there also exists an alternative synthesis route for CDP-diacylglycerol that takes place in the endoplasmic reticulum. This second route may supplement this pathway. All membrane-localized enzymes are coloured dark green in the image. First, dihydroxyacetone phosphate (or glycerone phosphate) from glycolysis is used by the cytosolic enzyme glycerol-3-phosphate dehydrogenase [NAD(+)] to synthesize sn-glycerol 3-phosphate. Second, the mitochondrial outer membrane enzyme glycerol-3-phosphate acyltransferase esterifies an acyl-group to the sn-1 position of sn-glycerol 3-phosphate to form 1-acyl-sn-glycerol 3-phosphate (lysophosphatidic acid or LPA). Third, the enzyme 1-acyl-sn-glycerol-3-phosphate acyltransferase converts LPA into phosphatidic acid (PA or 1,2-diacyl-sn-glycerol 3-phosphate) by esterifying an acyl-group to the sn-2 position of the glycerol backbone. PA is then transferred to the inner mitochondrial membrane to continue cardiolipin synthesis. Fourth, magnesium-dependent phosphatidate cytidylyltransferase catalyzes the conversion of PA into CDP-diacylglycerol. Fifth, CDP-diacylglycerol--glycerol-3-phosphate 3-phosphatidyltransferase synthesizes phosphatidylglycerophosphate (PGP). Sixth, phosphatidylglycerophosphatase and protein-tyrosine phosphatase dephosphorylates PGP to form phosphatidylglycerol (PG). Last, cardiolipin synthase catalyzes the synthesis of cardiolipin by transferring a phosphatidyl group from a second CDP-diacylglycerol to PG. It requires a divalent metal cation cofactor.

References:
PMID 21676256, PMID 22409430, PMID 21985965, PMID 10731132, PMID 12537568, PMID 12537572